D-arabinose degradation I in an organism or community that the file does not name
Subsystem of output_orthofinder_from_ec042 (PaulineGHG/aucomana), a genome-scale metabolic model of an organism or community that the file does not name. It holds 3 reactions and 3 genes.

1. L-fucose isomerase
   D-Arabinose ⇌ D-ribulose  (cytosol)
   Genes: ECIAI1_2912

2. L-fuculokinase
   D-ribulose + ATP → H+ + D-ribulose 1-phosphate + ADP  (cytosol)
   Genes: ECIAI1_2913

3. L-fuculose phosphate aldolase
   D-ribulose 1-phosphate → glycolaldehyde + glycerone phosphate  (cytosol)
   Genes: ECIAI1_2910